Microbial metabolism in diverse environments - Streptomyces seoulensis (part 2 of 2)
KEGG pathway sseo01120
Organism: Streptomyces seoulensis (Prokaryotes > Bacteria > Actinomycetota > Streptomyces)
The steps and any description are KEGG's general ones. This genome's genes are matched to them by orthology.

Further reactions:
- L-Glutamate <=> L-Glutamine. 2 L-Glutamate + NADP+ <=> L-Glutamine + 2-Oxoglutarate + NADPH + H+ (R00114, EC 1.4.1.13). Catalysed by glutamate synthase (NADPH) large chain: D0Z67_06950; glutamate synthase (NADPH) small chain: D0Z67_06705, D0Z67_06945.
- L-Glutamate <=> 2-Oxoglutarate. L-Glutamate + NAD+ + H2O <=> 2-Oxoglutarate + Ammonia + NADH + H+ (R00243, EC 1.4.1.2). Catalysed by glutamate dehydrogenase: D0Z67_11055.
- 2-Oxoglutarate <=> Succinyl-CoA. 2-Oxoglutarate + CoA + NAD+ <=> Succinyl-CoA + CO2 + NADH + H+ (R08549, EC 1.2.1.105). Catalysed by dihydrolipoyl dehydrogenase: lpdA; multifunctional 2-oxoglutarate metabolism enzyme: D0Z67_19795.
- L-Glutamate <=> 4-Aminobutanoate. L-Glutamate <=> 4-Aminobutanoate + CO2 (R00261, EC 4.1.1.15). Catalysed by glutamate decarboxylase: D0Z67_16070, D0Z67_28380.
- 4-Aminobutanoate <=> Succinate semialdehyde. 4-Aminobutanoate + 2-Oxoglutarate <=> Succinate semialdehyde + L-Glutamate (R01648, EC 2.6.1.19). Catalysed by 4-aminobutyrate aminotransferase: D0Z67_23880; 4-aminobutyrate aminotransferase / (S)-3-amino-2-methylpropionate transaminase / 5-aminovalerate transaminase: gabT.
- L-Glutamate <=> L-Glutamyl-tRNA(Glu). tRNA(Glu) + L-Glutamate + ATP <=> L-Glutamyl-tRNA(Glu) + Diphosphate + AMP (R05578, EC 6.1.1.17). Catalysed by glutamyl-tRNA synthetase: D0Z67_20835.
- L-Glutamyl-tRNA(Glu) <=> (S)-4-Amino-5-oxopentanoate. L-Glutamyl-tRNA(Glu) + NADPH + H+ <=> (S)-4-Amino-5-oxopentanoate + tRNA(Glu) + NADP+ (R04109, EC 1.2.1.70). Catalysed by glutamyl-tRNA reductase: D0Z67_16490.
- (S)-4-Amino-5-oxopentanoate <=> 5-Aminolevulinate. 5-Aminolevulinate <=> (S)-4-Amino-5-oxopentanoate (R02272, EC 5.4.3.8). Catalysed by glutamate-1-semialdehyde 2,1-aminomutase: hemL (D0Z67_16635).
- 5-Aminolevulinate <=> Porphobilinogen. 2 5-Aminolevulinate <=> Porphobilinogen + 2 H2O (R00036, EC 4.2.1.24). Catalysed by porphobilinogen synthase: D0Z67_16520.
- Porphobilinogen <=> Hydroxymethylbilane. 4 Porphobilinogen + H2O <=> Hydroxymethylbilane + 4 Ammonia (R00084, EC 2.5.1.61). Catalysed by hydroxymethylbilane synthase: hemC (D0Z67_06010), D0Z67_16495.
- Hydroxymethylbilane <=> Uroporphyrinogen III. Hydroxymethylbilane <=> Uroporphyrinogen III + H2O (R03165, EC 4.2.1.75). Catalysed by uroporphyrinogen III methyltransferase / synthase: D0Z67_16500.
- Uroporphyrinogen III <=> Precorrin 2. 2 S-Adenosyl-L-methionine + Uroporphyrinogen III <=> 2 S-Adenosyl-L-homocysteine + Precorrin 2 (R03194, EC 2.1.1.107). Catalysed by uroporphyrin-III C-methyltransferase / precorrin-2 dehydrogenase / sirohydrochlorin ferrochelatase: cobA (D0Z67_04660); uroporphyrinogen III methyltransferase / synthase: D0Z67_16500.
- Precorrin 2 <=> Sirohydrochlorin. Precorrin 2 + NAD+ <=> Sirohydrochlorin + NADH + H+ (R03947, EC 1.3.1.76). Catalysed by uroporphyrin-III C-methyltransferase / precorrin-2 dehydrogenase / sirohydrochlorin ferrochelatase: cobA.
- 3-Phospho-D-glycerate <=> 3-Phosphonooxypyruvate. 3-Phospho-D-glycerate + NAD+ <=> 3-Phosphonooxypyruvate + NADH + H+ (R01513, EC 1.1.1.95). Catalysed by D-3-phosphoglycerate dehydrogenase / 2-oxoglutarate reductase: D0Z67_20685.
- D-Fructose 6-phosphate <=> D-Fructose 1,6-bisphosphate. Diphosphate + D-Fructose 6-phosphate <=> Orthophosphate + D-Fructose 1,6-bisphosphate (R00764, EC 2.7.1.90). Catalysed by ATP-dependent phosphofructokinase / diphosphate-dependent phosphofructokinase: D0Z67_03180, D0Z67_07435, D0Z67_20250.
- D-Ribose 5-phosphate <=> 5-Phospho-alpha-D-ribose 1-diphosphate. ATP + D-Ribose 5-phosphate <=> AMP + 5-Phospho-alpha-D-ribose 1-diphosphate (R01049, EC 2.7.6.1). Catalysed by ribose-phosphate pyrophosphokinase: D0Z67_11730, D0Z67_27640.
- Hydrogen sulfide + O-Acetyl-L-serine <=> Acetate + L-Cysteine. O-Acetyl-L-serine + Hydrogen sulfide <=> L-Cysteine + Acetate (R00897, EC 2.5.1.47). Catalysed by cysteine synthase: D0Z67_02185.
- L-Serine <=> 5,10-Methylenetetrahydromethanopterin. L-Serine + 5,6,7,8-Tetrahydromethanopterin <=> 5,10-Methylenetetrahydromethanopterin + Glycine + H2O (R09099, EC 2.1.2.1). Catalysed by glycine hydroxymethyltransferase: D0Z67_17875, D0Z67_19985, D0Z67_20490.
- 2-Phospho-D-glycerate <=> 3-Phospho-D-glycerate (R01518, EC 5.4.2.11). Catalysed by 2,3-bisphosphoglycerate-dependent phosphoglycerate mutase: D0Z67_13245.
- alpha-D-Glucose 6-phosphate <=> beta-D-Fructose 6-phosphate (R02740, EC 5.3.1.9). Catalysed by glucose-6-phosphate isomerase: D0Z67_06535, D0Z67_24380.
- Homogentisate <=> 4-Maleylacetoacetate. Homogentisate + Oxygen <=> 4-Maleylacetoacetate (R02519, EC 1.13.11.5). Catalysed by homogentisate 1,2-dioxygenase: hmgA (D0Z67_05485).
- Maleylpyruvate <=> 3-Fumarylpyruvate (R03868, EC 5.2.1.4). Catalysed by maleylpyruvate isomerase: D0Z67_06620.
- 4-Hydroxybenzoate <=> Phenol. 4-Hydroxybenzoate <=> Phenol + CO2 (R01238, EC 4.1.1.61). Catalysed by flavin prenyltransferase: D0Z67_16700.
- Formate <=> CO2. Formate + NAD+ <=> H+ + CO2 + NADH (R00519, EC 1.17.1.9). Catalysed by formate dehydrogenase subunit gamma: D0Z67_05350.
- 4-Hydroxybenzoate <=> 3,4-Dihydroxybenzoate. 4-Hydroxybenzoate + Oxygen + NADPH + H+ <=> 3,4-Dihydroxybenzoate + NADP+ + H2O (R01298, EC 1.14.13.2). Catalysed by p-hydroxybenzoate 3-monooxygenase: D0Z67_25555.
- Formaldehyde <=> Formate. Formaldehyde + NAD+ + H2O <=> Formate + NADH + H+ (R00604, EC 1.2.1.46). Catalysed by glutathione-independent formaldehyde dehydrogenase: D0Z67_02880.
- S-(Hydroxymethyl)glutathione <=> S-Formylglutathione. S-(Hydroxymethyl)glutathione + NAD+ <=> S-Formylglutathione + NADH + H+ (R06983, EC 1.1.1.284). Catalysed by S-(hydroxymethyl)glutathione dehydrogenase / alcohol dehydrogenase: D0Z67_05470.
- D-Gluconic acid <=> 6-Phospho-D-gluconate. ATP + D-Gluconic acid <=> ADP + 6-Phospho-D-gluconate (R01737, EC 2.7.1.12). Catalysed by gluconokinase: D0Z67_05335.
- L-Aspartate 4-semialdehyde <=> (2S,4S)-4-Hydroxy-2,3,4,5-tetrahydrodipicolinate. L-Aspartate 4-semialdehyde + Pyruvate <=> (2S,4S)-4-Hydroxy-2,3,4,5-tetrahydrodipicolinate + H2O (R10147, EC 4.3.3.7). Catalysed by 4-hydroxy-tetrahydrodipicolinate synthase: dapA (D0Z67_06390), dapA (D0Z67_21645).
- L-2,4-Diaminobutanoate <=> 1,3-Diaminopropane. L-2,4-Diaminobutanoate <=> 1,3-Diaminopropane + CO2 (R07650, EC 4.1.1.86). Catalysed by L-2,4-diaminobutyrate decarboxylase: D0Z67_06910, D0Z67_10255.
- Ectoine <=> 5-Hydroxyectoine. Ectoine + 2-Oxoglutarate + Oxygen <=> 5-Hydroxyectoine + Succinate + CO2 (R08050, EC 1.14.11.55). Catalysed by ectoine hydroxylase: thpD (D0Z67_06295).
- 3-Hydroxypimeloyl-CoA <=> 3-Oxopimeloyl-CoA. 3-Hydroxypimeloyl-CoA + NAD+ <=> 3-Oxopimeloyl-CoA + NADH + H+ (R05305, EC 1.1.1.35). Catalysed by 3-hydroxyacyl-CoA dehydrogenase / enoyl-CoA hydratase / 3-hydroxybutyryl-CoA epimerase: D0Z67_24630.
- 3-Oxopimeloyl-CoA <=> Glutaryl-CoA. 3-Oxopimeloyl-CoA + CoA <=> Glutaryl-CoA + Acetyl-CoA (R05586, EC 2.3.1.16). Catalysed by acetyl-CoA acyltransferase: D0Z67_22970.
- Urate <=> 5-Hydroxyisourate. Urate + Oxygen + H2O <=> 5-Hydroxyisourate + Hydrogen peroxide (R02106, EC 1.7.3.3). Catalysed by urate oxidase: pucL (D0Z67_23530).
- 5-Hydroxyisourate <=> 5-Hydroxy-2-oxo-4-ureido-2,5-dihydro-1H-imidazole-5-carboxylate. 5-Hydroxyisourate + H2O <=> 5-Hydroxy-2-oxo-4-ureido-2,5-dihydro-1H-imidazole-5-carboxylate (R06601, EC 3.5.2.17). Catalysed by 5-hydroxyisourate hydrolase: uraH (D0Z67_23525).
- 5-Hydroxy-2-oxo-4-ureido-2,5-dihydro-1H-imidazole-5-carboxylate <=> (S)-Allantoin. 5-Hydroxy-2-oxo-4-ureido-2,5-dihydro-1H-imidazole-5-carboxylate <=> (S)-Allantoin + CO2 (R06604, EC 4.1.1.97). Catalysed by 2-oxo-4-hydroxy-4-carboxy-5-ureidoimidazoline decarboxylase: D0Z67_18010, uraD (D0Z67_23520).
- (S)-Allantoin <=> Allantoate. (S)-Allantoin + H2O <=> Allantoate (R02425, EC 3.5.2.5). Catalysed by allantoinase: allB (D0Z67_23640).
- Allantoate <=> (S)-Ureidoglycolate + Urea. Allantoate + H2O <=> (S)-Ureidoglycolate + Urea (R02422, EC 3.5.3.4). Catalysed by allantoicase: alc (D0Z67_23645).
- Urea <=> HCO3- + Ammonia. Urea + 2 H2O <=> HCO3- + 2 Ammonia (R13420, EC 3.5.1.5). Catalysed by urease subunit alpha: D0Z67_03255; urease subunit beta: D0Z67_03260; urease subunit gamma: D0Z67_03265.
- Ammonia <=> L-Glutamine. ATP + L-Glutamate + Ammonia <=> ADP + Orthophosphate + L-Glutamine (R00253, EC 6.3.1.2). Catalysed by glutamine synthetase: D0Z67_04980, glnA (D0Z67_07835), D0Z67_07900, D0Z67_08010.
- 1,3,7-Trimethyluric acid <=> 3,6,8-Trimethylallantoin. 1,3,7-Trimethyluric acid + Oxygen + 2 H2O <=> 3,6,8-Trimethylallantoin + CO2 + Hydrogen peroxide (R07981, EC 1.7.3.3). Catalysed by urate oxidase: pucL.
- Acrylic acid <=> Acrylamide. Acrylic acid + Ammonia <=> Acrylamide + H2O (R05551, EC 3.5.1.4). Catalysed by amidase: D0Z67_26150.
- O-Succinyl-L-homoserine + Hydrogen sulfide <=> L-Homocysteine + Succinate (R01288, EC 2.5.1.48). Catalysed by cystathionine gamma-synthase: D0Z67_18400.
- Thiosulfate <=> Sulfite. Thiosulfate + Cyanide ion <=> Sulfite + Thiocyanate (R01931, EC 2.8.1.1). Catalysed by thiosulfate/3-mercaptopyruvate sulfurtransferase: D0Z67_13405, D0Z67_22285.
- D-Glucose 1-phosphate <=> UDP-glucose. UTP + D-Glucose 1-phosphate <=> Diphosphate + UDP-glucose (R00289, EC 2.7.7.9). Catalysed by UTP--glucose-1-phosphate uridylyltransferase: galU (D0Z67_12025).
- UDP-glucose <=> UDP-glucuronate. UDP-glucose + H2O + 2 NAD+ <=> UDP-glucuronate + 2 NADH + 2 H+ (R00286, EC 1.1.1.22). Catalysed by UDPglucose 6-dehydrogenase: D0Z67_11320.
- O-Phospho-L-serine <=> L-Serine. O-Phospho-L-serine + H2O <=> L-Serine + Orthophosphate (R00582, EC 3.1.3.3). Catalysed by phosphoserine phosphatase: serB (D0Z67_05935).
- Ethanol <=> Acetaldehyde. Ethanol + NADP+ <=> Acetaldehyde + NADPH + H+ (R00746, EC 1.1.1.2). Catalysed by alcohol dehydrogenase (NADP+): D0Z67_18385.
- Ethanol <=> Acetaldehyde. Ethanol + NAD+ <=> Acetaldehyde + NADH + H+ (R00754, EC 1.1.1.1). Catalysed by S-(hydroxymethyl)glutathione dehydrogenase / alcohol dehydrogenase: D0Z67_05470; alcohol dehydrogenase, propanol-preferring: D0Z67_25330.
- D-Fructose 1-phosphate <=> Glycerone phosphate. D-Fructose 1-phosphate <=> Glycerone phosphate + D-Glyceraldehyde (R02568, EC 4.1.2.13). Catalysed by fructose-bisphosphate aldolase, class II: D0Z67_02220, D0Z67_15450.
- alpha-D-Glucose <=> beta-D-Glucose (R01602, EC 5.1.3.3). Catalysed by aldose 1-epimerase: D0Z67_08575, D0Z67_15440.
- beta-D-Glucose <=> beta-D-Glucose 6-phosphate. ATP + beta-D-Glucose <=> ADP + beta-D-Glucose 6-phosphate (R01600, EC 2.7.1.2). Catalysed by glucokinase: D0Z67_02270, D0Z67_07485, D0Z67_12990, D0Z67_23685.
- beta-D-Glucose <=> beta-D-Glucose 6-phosphate. Polyphosphate + beta-D-Glucose <=> Polyphosphate + beta-D-Glucose 6-phosphate (R02187, EC 2.7.1.63). Catalysed by polyphosphate glucokinase: D0Z67_18790.
- alpha-D-Glucose <=> alpha-D-Glucose 6-phosphate. ATP + alpha-D-Glucose <=> ADP + alpha-D-Glucose 6-phosphate (R01786, EC 2.7.1.2). Catalysed by glucokinase: D0Z67_02270, D0Z67_07485, D0Z67_12990, D0Z67_23685.
- alpha-D-Glucose <=> alpha-D-Glucose 6-phosphate. Polyphosphate + alpha-D-Glucose <=> Polyphosphate + alpha-D-Glucose 6-phosphate (R02189, EC 2.7.1.63). Catalysed by polyphosphate glucokinase: D0Z67_18790.
- D-Glucose 1-phosphate <=> alpha-D-Glucose 6-phosphate (R00959, EC 5.4.2.2). Catalysed by phosphoglucomutase: D0Z67_28590.
- Butanoyl-CoA <=> Crotonoyl-CoA. Butanoyl-CoA + NADP+ <=> Crotonoyl-CoA + NADPH + H+ (R09738, EC 1.3.1.86). Catalysed by crotonyl-CoA reductase: ccrA (D0Z67_24055).
- myo-Inositol <=> 2,4,6/3,5-Pentahydroxycyclohexanone. myo-Inositol + NAD+ <=> 2,4,6/3,5-Pentahydroxycyclohexanone + NADH + H+ (R01183, EC 1.1.1.18). Catalysed by myo-inositol 2-dehydrogenase / D-chiro-inositol 1-dehydrogenase: D0Z67_23660, D0Z67_25510.
- 2,4,6/3,5-Pentahydroxycyclohexanone <=> 3D-3,5/4-Trihydroxycyclohexane-1,2-dione. 2,4,6/3,5-Pentahydroxycyclohexanone <=> 3D-3,5/4-Trihydroxycyclohexane-1,2-dione + H2O (R02782, EC 4.2.1.44). Catalysed by inosose dehydratase: D0Z67_10085.
- 3D-3,5/4-Trihydroxycyclohexane-1,2-dione <=> 5-Deoxy-D-glucuronate. 3D-3,5/4-Trihydroxycyclohexane-1,2-dione + H2O <=> 5-Deoxy-D-glucuronate (R08603, EC 3.7.1.22). Catalysed by 3D-(3,5/4)-trihydroxycyclohexane-1,2-dione acylhydrolase (decyclizing): iolD (D0Z67_10065).
- 5-Deoxy-D-glucuronate <=> 2-Deoxy-5-keto-D-gluconic acid (R08503, EC 5.3.1.30). Catalysed by 5-deoxy-glucuronate isomerase: iolB (D0Z67_10070).
- 2-Deoxy-5-keto-D-gluconic acid <=> 2-Deoxy-5-keto-D-gluconic acid 6-phosphate. 2-Deoxy-5-keto-D-gluconic acid + ATP <=> 2-Deoxy-5-keto-D-gluconic acid 6-phosphate + ADP (R05661, EC 2.7.1.92). Catalysed by 5-dehydro-2-deoxygluconokinase: iolC (D0Z67_10080).
- Benzoyl phosphate <=> Benzoate. Benzoyl phosphate + H2O <=> Benzoate + Orthophosphate (R01421, EC 3.6.1.7). Catalysed by acylphosphatase: D0Z67_21015.
- Cholesterol <=> Cholest-4-en-3-one. Cholesterol + Oxygen <=> Cholest-4-en-3-one + Hydrogen peroxide (R01459, EC 1.1.3.6). Catalysed by cholesterol oxidase: D0Z67_17605.
- Pyridoxine <=> Pyridoxal. Pyridoxine + NADP+ <=> Pyridoxal + NADPH + H+ (R01708, EC 1.1.1.65). Catalysed by pyridoxine 4-dehydrogenase: D0Z67_00780.
- Pyridoxamine <=> Pyridoxal. Pyridoxamine + H2O + Oxygen <=> Pyridoxal + Ammonia + Hydrogen peroxide (R01710, EC 1.4.3.5). Catalysed by pyridoxamine 5'-phosphate oxidase: D0Z67_12485, pdxH (D0Z67_12605).
- Pyridoxine <=> Pyridoxal. Pyridoxine + Oxygen <=> Pyridoxal + Hydrogen peroxide (R01711, EC 1.4.3.5). Catalysed by pyridoxamine 5'-phosphate oxidase: D0Z67_12485, pdxH.
- L-Homoserine <=> O-Phospho-L-homoserine. ATP + L-Homoserine <=> ADP + O-Phospho-L-homoserine (R01771, EC 2.7.1.39). Catalysed by homoserine kinase: D0Z67_19945.
- O-Phospho-L-homoserine <=> L-Threonine. O-Phospho-L-homoserine + H2O <=> L-Threonine + Orthophosphate (R01466, EC 4.2.3.1). Catalysed by threonine synthase: D0Z67_12955, D0Z67_19940.
- L-Threonine <=> Glycine. L-Threonine <=> Glycine + Acetaldehyde (R00751, EC 4.1.2.48). Catalysed by threonine aldolase: D0Z67_02315, D0Z67_27215.
- L-Homoserine <=> L-Aspartate 4-semialdehyde. L-Homoserine + NAD+ <=> L-Aspartate 4-semialdehyde + NADH + H+ (R01773, EC 1.1.1.3). Catalysed by homoserine dehydrogenase: D0Z67_19935.
- L-Homoserine <=> L-Aspartate 4-semialdehyde. L-Homoserine + NADP+ <=> L-Aspartate 4-semialdehyde + NADPH + H+ (R01775, EC 1.1.1.3). Catalysed by homoserine dehydrogenase: D0Z67_19935.
- L-Homoserine <=> O-Succinyl-L-homoserine. Succinyl-CoA + L-Homoserine <=> CoA + O-Succinyl-L-homoserine (R01777, EC 2.3.1.46). Catalysed by homoserine O-acetyltransferase/O-succinyltransferase: D0Z67_25730.
- 3-Hydroxy-9,10-secoandrosta-1,3,5(10)-triene-9,17-dione <=> 3,4-Dihydroxy-9,10-secoandrosta-1,3,5(10)-triene-9,17-dione. 3-Hydroxy-9,10-secoandrosta-1,3,5(10)-triene-9,17-dione + Reduced FMN + Oxygen <=> 3,4-Dihydroxy-9,10-secoandrosta-1,3,5(10)-triene-9,17-dione + FMN + H2O (R09819, EC 1.14.14.12). Catalysed by 3-hydroxy-9,10-secoandrosta-1,3,5(10)-triene-9,17-dione monooxygenase: D0Z67_01730.
- L-Rhamnose <=> L-Rhamnulose (R02437, EC 5.3.1.14). Catalysed by L-rhamnose isomerase / sugar isomerase: rhaI (D0Z67_02035).
- L-Rhamnulose <=> L-Rhamnulose 1-phosphate. ATP + L-Rhamnulose <=> ADP + L-Rhamnulose 1-phosphate (R03014, EC 2.7.1.5). Catalysed by rhamnulokinase: D0Z67_02045.
- N-Succinyl-LL-2,6-diaminoheptanedioate <=> LL-2,6-Diaminoheptanedioate. N-Succinyl-LL-2,6-diaminoheptanedioate + H2O <=> Succinate + LL-2,6-Diaminoheptanedioate (R02734, EC 3.5.1.18). Catalysed by succinyl-diaminopimelate desuccinylase: D0Z67_19100.
- LL-2,6-Diaminoheptanedioate <=> meso-2,6-Diaminoheptanedioate (R02735, EC 5.1.1.7). Catalysed by diaminopimelate epimerase: D0Z67_21995.
- meso-2,6-Diaminoheptanedioate <=> L-Lysine. meso-2,6-Diaminoheptanedioate <=> L-Lysine + CO2 (R00451, EC 4.1.1.20). Catalysed by diaminopimelate decarboxylase: D0Z67_11430, lysA (D0Z67_19930).
- L-Fuculose 1-phosphate <=> (S)-Lactaldehyde + Glycerone phosphate. L-Fuculose 1-phosphate <=> Glycerone phosphate + (S)-Lactaldehyde (R02262, EC 4.1.2.17). Catalysed by L-fuculose-phosphate aldolase: D0Z67_06160.
- D-Fructose <=> D-Fructose 1-phosphate. Protein N(pi)-phospho-L-histidine + D-Fructose <=> Protein histidine + D-Fructose 1-phosphate (R03232, EC 2.7.1.202). Catalysed by fructose PTS system EIIBC or EIIC component: D0Z67_12080.
- 2-Carboxy-2,5-dihydro-5-oxofuran-2-acetate <=> 2-Oxo-2,3-dihydrofuran-5-acetate. 2-Carboxy-2,5-dihydro-5-oxofuran-2-acetate <=> 2-Oxo-2,3-dihydrofuran-5-acetate + CO2 (R03470, EC 4.1.1.44). Catalysed by 3-oxoadipate enol-lactonase / 4-carboxymuconolactone decarboxylase: D0Z67_23705.
- D-Allose 6-phosphate <=> D-Allulose 6-phosphate (R09030, EC 5.3.1.6). Catalysed by ribose 5-phosphate isomerase B: D0Z67_00920, D0Z67_09560.
- 3-Hydroxy-3-(4-methylpent-3-en-1-yl)glutaryl-CoA <=> 7-Methyl-3-oxo-6-octenoyl-CoA. 3-Hydroxy-3-(4-methylpent-3-en-1-yl)glutaryl-CoA <=> 7-Methyl-3-oxo-6-octenoyl-CoA + Acetate (R08090, EC 4.1.3.4). Catalysed by hydroxymethylglutaryl-CoA lyase: D0Z67_10235.
- 7-Methyl-3-oxo-6-octenoyl-CoA <=> 5-Methylhex-4-enoyl-CoA + Acetyl-CoA. 7-Methyl-3-oxo-6-octenoyl-CoA + CoA <=> 5-Methylhex-4-enoyl-CoA + Acetyl-CoA (R08091, EC 2.3.1.16). Catalysed by acetyl-CoA acyltransferase: D0Z67_22970.
- (2E)-5-Methylhexa-2,4-dienoyl-CoA <=> 3-Hydroxy-5-methylhex-4-enoyl-CoA. (2E)-5-Methylhexa-2,4-dienoyl-CoA + H2O <=> 3-Hydroxy-5-methylhex-4-enoyl-CoA (R08093, EC 4.2.1.17). Catalysed by enoyl-CoA hydratase: D0Z67_20435; 3-hydroxyacyl-CoA dehydrogenase / enoyl-CoA hydratase / 3-hydroxybutyryl-CoA epimerase: D0Z67_24630.
- 3-Hydroxy-5-methylhex-4-enoyl-CoA <=> 5-Methyl-3-oxo-4-hexenoyl-CoA. 3-Hydroxy-5-methylhex-4-enoyl-CoA + NAD+ <=> 5-Methyl-3-oxo-4-hexenoyl-CoA + NADH + H+ (R08094, EC 1.1.1.35). Catalysed by 3-hydroxyacyl-CoA dehydrogenase / enoyl-CoA hydratase / 3-hydroxybutyryl-CoA epimerase: D0Z67_24630.
- 5-Methyl-3-oxo-4-hexenoyl-CoA <=> 3-Methylcrotonyl-CoA. 5-Methyl-3-oxo-4-hexenoyl-CoA + CoA <=> 3-Methylcrotonyl-CoA + Acetyl-CoA (R08095, EC 2.3.1.16). Catalysed by acetyl-CoA acyltransferase: D0Z67_22970.
- 2-Aminoethylphosphonate <=> Phosphonoacetaldehyde. 2-Aminoethylphosphonate + Pyruvate <=> Phosphonoacetaldehyde + L-Alanine (R04152, EC 2.6.1.37). Catalysed by 2-aminoethylphosphonate-pyruvate transaminase: D0Z67_12185.
- O-Phospho-L-serine <=> 3-Phosphonooxypyruvate. O-Phospho-L-serine + 2-Oxoglutarate <=> 3-Phosphonooxypyruvate + L-Glutamate (R04173, EC 2.6.1.52). Catalysed by phosphoserine aminotransferase: serC (D0Z67_12685).
- 2,3,4,5-Tetrahydrodipicolinate <=> (2S,4S)-4-Hydroxy-2,3,4,5-tetrahydrodipicolinate. 2,3,4,5-Tetrahydrodipicolinate + NAD+ + H2O <=> (2S,4S)-4-Hydroxy-2,3,4,5-tetrahydrodipicolinate + NADH + H+ (R04198, EC 1.17.1.8). Catalysed by 4-hydroxy-tetrahydrodipicolinate reductase: D0Z67_21620.
- 2,3,4,5-Tetrahydrodipicolinate <=> (2S,4S)-4-Hydroxy-2,3,4,5-tetrahydrodipicolinate. 2,3,4,5-Tetrahydrodipicolinate + NADP+ + H2O <=> (2S,4S)-4-Hydroxy-2,3,4,5-tetrahydrodipicolinate + NADPH + H+ (R04199, EC 1.17.1.8). Catalysed by 4-hydroxy-tetrahydrodipicolinate reductase: D0Z67_21620.
- Protoanemonin <=> cis-Acetylacrylate. Protoanemonin + H2O <=> cis-Acetylacrylate (R05510, EC 3.1.1.45). Catalysed by carboxymethylenebutenolidase: D0Z67_00440.
- 2,3,4,5-Tetrahydrodipicolinate <=> N-Succinyl-2-L-amino-6-oxoheptanedioate. Succinyl-CoA + 2,3,4,5-Tetrahydrodipicolinate + H2O <=> CoA + N-Succinyl-2-L-amino-6-oxoheptanedioate (R04365, EC 2.3.1.117). Catalysed by 2,3,4,5-tetrahydropyridine-2,6-dicarboxylate N-succinyltransferase: dapD (D0Z67_06420).
- N-Succinyl-LL-2,6-diaminoheptanedioate <=> N-Succinyl-2-L-amino-6-oxoheptanedioate. N-Succinyl-LL-2,6-diaminoheptanedioate + 2-Oxoglutarate <=> N-Succinyl-2-L-amino-6-oxoheptanedioate + L-Glutamate (R04475, EC 2.6.1.17). Catalysed by acetylornithine/N-succinyldiaminopimelate aminotransferase: D0Z67_04785; N-succinyldiaminopimelate aminotransferase: dapC (D0Z67_15415).
- cis-4-Carboxymethylenebut-2-en-4-olide <=> 2-Maleylacetate. cis-4-Carboxymethylenebut-2-en-4-olide + H2O <=> 2-Maleylacetate (R03893, EC 3.1.1.45). Catalysed by carboxymethylenebutenolidase: D0Z67_00440.
- Parathion <=> Paraoxon. Parathion + [Reduced NADPH---hemoprotein reductase] + Oxygen <=> Paraoxon + [Oxidized NADPH---hemoprotein reductase] + Sulfur + H2O (R05259, EC 1.14.14.1). Catalysed by cytochrome P450 / NADPH-cytochrome P450 reductase: D0Z67_27605.
- Chloroacetaldehyde <=> Chloroacetic acid. Chloroacetaldehyde + NAD+ + H2O <=> Chloroacetic acid + NADH + H+ (R05286, EC 1.2.1.3). Catalysed by aldehyde dehydrogenase (NAD+): D0Z67_16060, D0Z67_18250, D0Z67_25610.
- trans-3-Chloro-2-propene-1-ol <=> trans-3-Chloroallyl aldehyde. trans-3-Chloro-2-propene-1-ol + NAD+ <=> trans-3-Chloroallyl aldehyde + NADH + H+ (R05233, EC 1.1.1.1). Catalysed by S-(hydroxymethyl)glutathione dehydrogenase / alcohol dehydrogenase: D0Z67_05470; alcohol dehydrogenase, propanol-preferring: D0Z67_25330.
- trans-3-Chloroallyl aldehyde <=> trans-3-Chloroacrylic acid. trans-3-Chloroallyl aldehyde + H2O <=> trans-3-Chloroacrylic acid + 2 H+ (R05237, EC 1.2.1.3). Catalysed by aldehyde dehydrogenase (NAD+): D0Z67_16060, D0Z67_18250, D0Z67_25610.
- cis-3-Chloro-2-propene-1-ol <=> cis-3-Chloroallyl aldehyde. cis-3-Chloro-2-propene-1-ol + NAD+ <=> cis-3-Chloroallyl aldehyde + NADH + H+ (R05234, EC 1.1.1.1). Catalysed by S-(hydroxymethyl)glutathione dehydrogenase / alcohol dehydrogenase: D0Z67_05470; alcohol dehydrogenase, propanol-preferring: D0Z67_25330.
- cis-3-Chloroallyl aldehyde <=> cis-3-Chloroacrylic acid. cis-3-Chloroallyl aldehyde + H2O <=> cis-3-Chloroacrylic acid + 2 H+ (R05238, EC 1.2.1.3). Catalysed by aldehyde dehydrogenase (NAD+): D0Z67_16060, D0Z67_18250, D0Z67_25610.
- Benzoylacetyl-CoA <=> Benzoyl-CoA. Benzoylacetyl-CoA + CoA <=> Benzoyl-CoA + Acetyl-CoA (R05506, EC 2.3.1.16). Catalysed by acetyl-CoA acyltransferase: D0Z67_22970.
- 3-(3-Hydroxyphenyl)propanoic acid <=> 3-(2,3-Dihydroxyphenyl)propanoate. 3-(3-Hydroxyphenyl)propanoic acid + Oxygen + NADH + H+ <=> 3-(2,3-Dihydroxyphenyl)propanoate + H2O + NAD+ (R06786, EC 1.14.13.127). Catalysed by 3-(3-hydroxy-phenyl)propionate hydroxylase: D0Z67_21915.
- Phenylpropanoate <=> cis-3-(Carboxy-ethyl)-3,5-cyclo-hexadiene-1,2-diol. Phenylpropanoate + Oxygen + NADH + H+ <=> cis-3-(Carboxy-ethyl)-3,5-cyclo-hexadiene-1,2-diol + NAD+ (R06782, EC 1.14.12.19). Catalysed by 3-phenylpropionate/trans-cinnamate dioxygenase ferredoxin reductase component: D0Z67_07370, D0Z67_08810; 3-phenylpropionate/trans-cinnamate dioxygenase ferredoxin component: D0Z67_03925, D0Z67_06445.
- cis-2-Chloro-4-carboxymethylenebut-2-en-1,4-olide <=> 2-Chloromaleylacetate. cis-2-Chloro-4-carboxymethylenebut-2-en-1,4-olide + H2O <=> 2-Chloromaleylacetate (R05511, EC 3.1.1.45). Catalysed by carboxymethylenebutenolidase: D0Z67_00440.
- trans-4-Carboxymethylenebut-2-en-4-olide <=> 2-Maleylacetate. trans-4-Carboxymethylenebut-2-en-4-olide + H2O <=> 2-Maleylacetate (R06838, EC 3.1.1.45). Catalysed by carboxymethylenebutenolidase: D0Z67_00440.
- Biuret <=> Urea-1-carboxylate. Biuret + H2O <=> Urea-1-carboxylate + Ammonia (R05563, EC 3.5.1.84). Catalysed by biuret amidohydrolase: D0Z67_11695.
- 2,5-Dichloro-carboxymethylenebut-2-en-4-olide <=> 2,5-Dichloro-4-oxohex-2-enedioate. 2,5-Dichloro-carboxymethylenebut-2-en-4-olide + H2O <=> 2,5-Dichloro-4-oxohex-2-enedioate (R06835, EC 3.1.1.45). Catalysed by carboxymethylenebutenolidase: D0Z67_00440.
- 1-Hydroxymethylnaphthalene <=> 1-Naphthaldehyde. 1-Hydroxymethylnaphthalene + NAD+ <=> 1-Naphthaldehyde + NADH + H+ (R06917, EC 1.1.1.1). Catalysed by S-(hydroxymethyl)glutathione dehydrogenase / alcohol dehydrogenase: D0Z67_05470; alcohol dehydrogenase, propanol-preferring: D0Z67_25330.
- (2-Naphthyl)methanol <=> 2-Naphthaldehyde. (2-Naphthyl)methanol + NAD+ <=> 2-Naphthaldehyde + NADH + H+ (R06927, EC 1.1.1.1). Catalysed by S-(hydroxymethyl)glutathione dehydrogenase / alcohol dehydrogenase: D0Z67_05470; alcohol dehydrogenase, propanol-preferring: D0Z67_25330.
- 2-Phenylacetamide <=> Phenylacetic acid. 2-Phenylacetamide + H2O <=> Phenylacetic acid + Ammonia (R02540, EC 3.5.1.4). Catalysed by amidase: D0Z67_26150.
- Benzamide <=> Benzoate. Benzamide + H2O <=> Benzoate + Ammonia (R05590, EC 3.5.1.4). Catalysed by amidase: D0Z67_26150.
- Trinitrotoluene <=> 4-Hydroxylamino-2,6-dinitrotoluene. Trinitrotoluene + 2 NADPH + 2 H+ <=> 4-Hydroxylamino-2,6-dinitrotoluene + 2 NADP+ + H2O (R08014, EC 1.-.-.-). Catalysed by N-ethylmaleimide reductase: D0Z67_11350.
- 2,4-Diamino-6-nitrotoluene <=> 2,4-Diamino-6-hydroxylaminotoluene (R08034, EC 1.12.99.6). Catalysed by hydrogenase large subunit: D0Z67_28695; hydrogenase small subunit: D0Z67_28700.
- Trinitrotoluene <=> 4-Hydroxylamino-2,6-dinitrotoluene. Trinitrotoluene + 2 NADH + 2 H+ <=> 4-Hydroxylamino-2,6-dinitrotoluene + 2 NAD+ + H2O (R08017, EC 1.-.-.-). Catalysed by N-ethylmaleimide reductase: D0Z67_11350.
- Trinitrotoluene <=> 2-Hydroxylamino-4,6-dinitrotoluene. Trinitrotoluene + 2 NADH + 2 H+ <=> 2-Hydroxylamino-4,6-dinitrotoluene + 2 NAD+ + H2O (R08042, EC 1.-.-.-). Catalysed by N-ethylmaleimide reductase: D0Z67_11350.
- 5-Fluoromuconolactone <=> 2-Maleylacetate. 5-Fluoromuconolactone + H2O <=> 2-Maleylacetate + Hydrofluoric acid (R08120, EC 3.1.1.45). Catalysed by carboxymethylenebutenolidase: D0Z67_00440.
- 4-Fluoromuconolactone <=> 2-Maleylacetate. 4-Fluoromuconolactone + H2O <=> 2-Maleylacetate + Hydrofluoric acid (R08121, EC 3.1.1.45). Catalysed by carboxymethylenebutenolidase: D0Z67_00440.
- L-Fucose <=> L-Fucono-1,5-lactone. L-Fucose + NAD+ <=> L-Fucono-1,5-lactone + NADH + H+ (R08926, EC 1.1.1.122). Catalysed by D-threo-aldose 1-dehydrogenase: D0Z67_25355, D0Z67_25805, D0Z67_27300.
- 2,3,5-Trichlorodienelactone <=> 2,3,5-Trichloromaleylacetate. 2,3,5-Trichlorodienelactone + H2O <=> 2,3,5-Trichloromaleylacetate (R09136, EC 3.1.1.45). Catalysed by carboxymethylenebutenolidase: D0Z67_00440.
- 3-Chloro-2-methyldienelactone <=> 3-Chloro-2-methylmaleylacetate. 3-Chloro-2-methyldienelactone + H2O <=> 3-Chloro-2-methylmaleylacetate (R09220, EC 3.1.1.45). Catalysed by carboxymethylenebutenolidase: D0Z67_00440.
- 2-Chloro-5-methyl-cis-dienelactone <=> 2-Chloro-5-methylmaleylacetate. 2-Chloro-5-methyl-cis-dienelactone + H2O <=> 2-Chloro-5-methylmaleylacetate (R09222, EC 3.1.1.45). Catalysed by carboxymethylenebutenolidase: D0Z67_00440.
- (R)-Lactate <=> Methylglyoxal. (R)-Lactate <=> Methylglyoxal + H2O (R09796, EC 4.2.1.130). Catalysed by D-lactate dehydratase / protein deglycase: hchA (D0Z67_04815).
- 1D-chiro-Inositol <=> 1-Keto-D-chiro-inositol. 1D-chiro-Inositol + NAD+ <=> 1-Keto-D-chiro-inositol + NADH + H+ (R09951, EC 1.1.1.369). Catalysed by myo-inositol 2-dehydrogenase / D-chiro-inositol 1-dehydrogenase: D0Z67_23660, D0Z67_25510.
- Methanesulfonic acid <=> Sulfite. Methanesulfonic acid + Reduced FMN + Oxygen <=> FMN + Sulfite + H2O + Formaldehyde (R10206, EC 1.14.14.34, 1.14.14.5). Catalysed by FMN reductase: ssuE (D0Z67_24960), D0Z67_28570; alkanesulfonate monooxygenase: D0Z67_02530, D0Z67_24915.
- 3,24-Dioxocholest-4-en-26-oyl-CoA <=> 3-Oxochol-4-en-24-oyl-CoA. 3,24-Dioxocholest-4-en-26-oyl-CoA + CoA <=> 3-Oxochol-4-en-24-oyl-CoA + Propanoyl-CoA (R13467, EC 2.3.1.16). Catalysed by acetyl-CoA acyltransferase: D0Z67_22970.
- 3,22-Dioxochol-4-en-24-oyl-CoA <=> 3-Oxopregnene-20-carboxyl-CoA. 3,22-Dioxochol-4-en-24-oyl-CoA + CoA <=> 3-Oxopregnene-20-carboxyl-CoA + Acetyl-CoA (R13471, EC 2.3.1.16). Catalysed by acetyl-CoA acyltransferase: D0Z67_22970.
- 3-[(3aS,4S,5R,7aS)-5-Hydroxy-7a-methyl-1-oxooctahydro-1H-inden-4-yl]-3-oxopropanoyl-CoA <=> (3aS,4S,5R,7aS)-5-Hydroxy-7a-methyl-1-oxooctahydro-1H-indene-4-carboxyl-CoA + Acetyl-CoA. 3-[(3aS,4S,5R,7aS)-5-Hydroxy-7a-methyl-1-oxooctahydro-1H-inden-4-yl]-3-oxopropanoyl-CoA + CoA <=> (3aS,4S,5R,7aS)-5-Hydroxy-7a-methyl-1-oxooctahydro-1H-indene-4-carboxyl-CoA + Acetyl-CoA (R13479, EC 2.3.1.16). Catalysed by acetyl-CoA acyltransferase: D0Z67_22970.
- 9-Carboxy-6-methyl-3,7-dioxononanoyl-CoA <=> 7-Carboxy-4-methyl-5-oxoheptanoyl-CoA. 9-Carboxy-6-methyl-3,7-dioxononanoyl-CoA + CoA <=> 7-Carboxy-4-methyl-5-oxoheptanoyl-CoA + Acetyl-CoA (R13483, EC 2.3.1.16). Catalysed by acetyl-CoA acyltransferase: D0Z67_22970.

Modules complete in this genome:
- Ectoine biosynthesis, aspartate => ectoine (M00033)
- Pentose phosphate pathway (Pentose phosphate cycle) (M00004)
- Pentose phosphate pathway, oxidative phase, glucose-6P => ribulose-5P (M00006)
- Pentose phosphate pathway, non-oxidative phase, fructose-6P => ribose-5P (M00007)
- Assimilatory sulfate reduction, sulfate => H2S (M00176)
- Phosphate acetyltransferase-acetate kinase pathway, acetyl-CoA => acetate (M00579)
- CAM (Crassulacean acid metabolism), dark (M00168)
